One subsystem of Rhodosporidium toruloides-GEM_v1.3.0 (SysBioChalmers/MESBcourse), a genome-scale metabolic model of Rhodotorula toruloides NP11: 96 reactions and 32 genes.
The model file names no subsystems; reactions are grouped by the subsystem or pathway that their identifiers have in BiGG, VMH, KEGG or MetaCyc, so a group may be only a fragment of its pathway.

reaction | equation | compartment | EC | gene rule | PMID
2-methylcitrate synthase | H2O + oxaloacetate + propionyl-CoA → 2-methylcitrate + CoA + H+ | mitochondrion | 2.3.3.1 | RHTO_06409 | -
2-oxo-4-methyl-3-carboxypentanoate decarboxylation | (2S)-2-isopropyl-3-oxosuccinate + H+ → 4-methyl-2-oxopentanoate + CO2 | mitochondrion | 2.6.1.42 | RHTO_08045 | -
leucine transaminase (reversible) | 4-methyl-2-oxopentanoate + L-glutamate → 2-oxoglutarate + L-leucine | mitochondrion | 2.6.1.42 | RHTO_08045 | -
isoleucine transaminase | 2-oxoglutarate + L-isoleucine → (S)-3-methyl-2-oxopentanoate + L-glutamate | mitochondrion | 2.6.1.42 | RHTO_08045 | -
isoleucine transaminase (reversible) | (S)-3-methyl-2-oxopentanoate + L-glutamate → 2-oxoglutarate + L-isoleucine | mitochondrion | 2.6.1.42 | RHTO_08045 | -
L-alanine transaminase | 2-oxoglutarate + L-alanine → L-glutamate + pyruvate | mitochondrion | 2.6.1.2 | RHTO_04103 | -
acteylornithine transaminase | 2-acetamido-5-oxopentanoate + L-glutamate → 2-oxoglutarate + N(2)-acetyl-L-ornithine | mitochondrion | 2.6.1.11 | RHTO_07003 | -
L-erythro-4-hydroxyglutamate:2-oxoglutarate aminotransferase | 2-oxoglutarate + erythro-4-hydroxy-L-glutamic acid → 4-hydroxy-2-oxoglutarate + L-glutamate | mitochondrion | 2.6.1.1 | RHTO_01027 | -
aspartate transaminase | L-glutamate + oxaloacetate → 2-oxoglutarate + L-aspartate | mitochondrion | 2.6.1.1 | RHTO_01027 | -
leucine transaminase | 2-oxoglutarate + L-leucine → 4-methyl-2-oxopentanoate + L-glutamate | mitochondrion | 2.6.1.42 | RHTO_08045 | -
L-alanine transaminase (reversible) | L-glutamate + pyruvate → 2-oxoglutarate + L-alanine | mitochondrion | 2.6.1.2 | RHTO_04103 | -
valine transaminase, mitochondiral | 2-oxoglutarate + L-valine → 3-methyl-2-oxobutanoate + L-glutamate | mitochondrion | 2.6.1.42 | RHTO_08045 | -
2-isopropylmalate synthase | 3-methyl-2-oxobutanoate + acetyl-CoA + H2O → 2-isopropylmalate + CoA + H+ | mitochondrion | 2.3.3.13 | RHTO_03109 | -
valine transaminase, mitochondiral (reversible) | 3-methyl-2-oxobutanoate + L-glutamate → 2-oxoglutarate + L-valine | mitochondrion | 2.6.1.42 | RHTO_08045 | -
homocitrate synthase | 2-oxoglutarate + acetyl-CoA + H2O → CoA + H+ + homocitrate | mitochondrion | 2.3.3.14 | RHTO_06979 | -
2-methylcitrate dehydratase | homocitrate → but-1-ene-1,2,4-tricarboxylic acid + H2O | mitochondrion | 4.2.1.36 | RHTO_05318 | -
2-methylcitrate dehydratase (reversible) | but-1-ene-1,2,4-tricarboxylic acid + H2O → homocitrate | mitochondrion | 4.2.1.36 | RHTO_05318 | -
homoacontinate hydratase | but-1-ene-1,2,4-tricarboxylic acid + H2O → homoisocitrate | mitochondrion | 4.2.1.36 | RHTO_00539 | -
homoacontinate hydratase (reversible) | homoisocitrate → but-1-ene-1,2,4-tricarboxylic acid + H2O | mitochondrion | 4.2.1.36 | RHTO_00539 | -
homoacontinate hydratase | but-1-ene-1,2,4-tricarboxylic acid + H2O → homoisocitrate | mitochondrion | 4.2.1.36 | RHTO_05318 | -
homoacontinate hydratase (reversible) | homoisocitrate → but-1-ene-1,2,4-tricarboxylic acid + H2O | mitochondrion | 4.2.1.36 | RHTO_05318 | -
homoacontinate hydratase | but-1-ene-1,2,4-tricarboxylic acid + H2O → homoisocitrate | mitochondrion | 4.2.1.36 | RHTO_08030 | -
homoacontinate hydratase (reversible) | homoisocitrate → but-1-ene-1,2,4-tricarboxylic acid + H2O | mitochondrion | 4.2.1.36 | RHTO_08030 | -
homoisocitrate dehydrogenase | homoisocitrate + NAD → 2-oxoadipic acid + CO2 + H+ + NADH | mitochondrion | 1.1.1.87 | RHTO_06717 | -
N-acteylglutamate synthase | acetyl-CoA + L-glutamate → CoA + H+ + N-acetyl-L-glutamate | mitochondrion | 2.3.1.1, 2.3.1.35 | RHTO_05134 | -
acetylglutamate kinase | ATP + N-acetyl-L-glutamate → ADP + N-acetyl-L-gamma-glutamyl phosphate | mitochondrion | 1.2.1.38, 2.7.2.8 | RHTO_01392 | -
N-acetyl-g-glutamyl-phosphate reductase | H+ + N-acetyl-L-gamma-glutamyl phosphate + NADPH → 2-acetamido-5-oxopentanoate + NADP(+) + phosphate | mitochondrion | 1.2.1.38, 2.7.2.8 | RHTO_01392 | -
isocitrate dehydrogenase | isocitrate + NADP(+) → 2-oxoglutarate + CO2 + NADPH | mitochondrion | 1.1.1.42 | RHTO_04315 | -
ornithine transacetylase | L-glutamate + N(2)-acetyl-L-ornithine → N-acetyl-L-glutamate + ornithine | mitochondrion | 2.3.1.1, 2.3.1.35 | RHTO_05134 | -
2-aceto-2-hydroxybutanoate synthase | 2-oxobutanoate + H+ + pyruvate → (S)-2-acetyl-2-hydroxybutanoate + CO2 | mitochondrion | 2.2.1.6 | RHTO_03988 and RHTO_03298 | -
ketol-acid reductoisomerase (2-aceto-2-hydroxybutanoate) | (S)-2-acetyl-2-hydroxybutanoate + H+ + NADPH → (2R,3R)-2,3-dihydroxy-3-methylpentanoate + NADP(+) | mitochondrion | 1.1.1.86 | RHTO_04566 | -
dihydroxy-acid dehydratase (2,3-dihydroxy-3-methylpentanoate) | (2R,3R)-2,3-dihydroxy-3-methylpentanoate → (S)-3-methyl-2-oxopentanoate + H2O | mitochondrion | 4.2.1.9 | RHTO_06694 | -
dihydroxy-acid dehydratase (2,3-dihydroxy-3-methylpentanoate) | (2R,3R)-2,3-dihydroxy-3-methylpentanoate → (S)-3-methyl-2-oxopentanoate + H2O | mitochondrion | 4.2.1.9 | RHTO_08062 | -
2-aceto-2-hydroxybutanoate synthase | 2-oxobutanoate + H+ + pyruvate → (S)-2-acetyl-2-hydroxybutanoate + CO2 | mitochondrion | 2.2.1.6 | RHTO_03298 | -
acetolactate synthase | H+ + 2 pyruvate → 2-acetyllactic acid + CO2 | mitochondrion | 2.2.1.6 | RHTO_03988 and RHTO_03298 | -
acetohydroxy acid isomeroreductase | 2-acetyllactic acid + H+ + NADPH → (R)-2,3-dihydroxy-3-methylbutanoate + NADP(+) | mitochondrion | 1.1.1.86 | RHTO_04566 | -
dihydroxy-acid dehydratase (2,3-dihydroxy-3-methylbutanoate) | (R)-2,3-dihydroxy-3-methylbutanoate → 3-methyl-2-oxobutanoate + H2O | mitochondrion | 4.2.1.9 | RHTO_06694 | -
dihydroxy-acid dehydratase (2,3-dihydroxy-3-methylbutanoate) | (R)-2,3-dihydroxy-3-methylbutanoate → 3-methyl-2-oxobutanoate + H2O | mitochondrion | 4.2.1.9 | RHTO_08062 | -
acetolactate synthase | H+ + 2 pyruvate → 2-acetyllactic acid + CO2 | mitochondrion | 2.2.1.6 | RHTO_03298 | -
citrate synthase | acetyl-CoA + H2O + oxaloacetate → citrate + CoA + H+ | mitochondrion | 2.3.3.1 | RHTO_06406 | -
citrate to cis-aconitate(3-) | citrate → cis-aconitate + H2O | mitochondrion | 4.2.1.3 | RHTO_00539 | -
cis-aconitate(3-) to isocitrate | cis-aconitate + H2O → isocitrate | mitochondrion | 4.2.1.3 | RHTO_00539 | -
cis-aconitate(3-) to isocitrate (reversible) | isocitrate → cis-aconitate + H2O | mitochondrion | 4.2.1.3 | RHTO_00539 | -
cis-aconitate(3-) to isocitrate | cis-aconitate + H2O → isocitrate | mitochondrion | 4.2.1.3 | RHTO_08030 | -
cis-aconitate(3-) to isocitrate (reversible) | isocitrate → cis-aconitate + H2O | mitochondrion | 4.2.1.3 | RHTO_08030 | -
citrate to cis-aconitate(3-) (reversible) | cis-aconitate + H2O → citrate | mitochondrion | 4.2.1.3 | RHTO_00539 | -
citrate to cis-aconitate(3-) | citrate → cis-aconitate + H2O | mitochondrion | 4.2.1.3 | RHTO_08030 | -
citrate to cis-aconitate(3-) (reversible) | cis-aconitate + H2O → citrate | mitochondrion | 4.2.1.3 | RHTO_08030 | -
isocitrate dehydrogenase (NAD+) | isocitrate + NAD → 2-oxoglutarate + CO2 + NADH | mitochondrion | 1.1.1.41 | RHTO_01289 | -
isocitrate dehydrogenase (NAD+) | isocitrate + NAD → 2-oxoglutarate + CO2 + NADH | mitochondrion | 1.1.1.41 | RHTO_01290 | -
homocitrate synthase | 2-oxoglutarate + acetyl-CoA + H2O → CoA + H+ + homocitrate | nucleus | 2.3.3.14 | RHTO_06979 | -
isocitrate dehydrogenase (NADP+), peroxisomal | isocitrate + NADP(+) → 2-oxoglutarate + CO2 + NADPH | peroxisome | 1.1.1.42 | RHTO_04315 | -
aspartate transaminase | 2-oxoglutarate + L-aspartate → L-glutamate + oxaloacetate | peroxisome | 2.6.1.1 | RHTO_00425 | -
aspartate transaminase (reversible) | L-glutamate + oxaloacetate → 2-oxoglutarate + L-aspartate | peroxisome | 2.6.1.1 | RHTO_00425 | -
L-erythro-4-hydroxyglutamate:2-oxoglutarate aminotransferase | 2-oxoglutarate + erythro-4-hydroxy-L-glutamic acid → 4-hydroxy-2-oxoglutarate + L-glutamate | peroxisome | 2.6.1.1 | RHTO_00425 | -
tyrosine transaminase | 3-(4-hydroxyphenyl)pyruvate + L-glutamate → 2-oxoglutarate + L-tyrosine | peroxisome | 2.6.1.1 | RHTO_00425 | -
citrate synthase, peroxisomal | acetyl-CoA + H2O + oxaloacetate → citrate + CoA + H+ | peroxisome | 2.3.3.16 | RHTO_07345 | -
2-aminoadipate transaminase | 2-oxoadipic acid + L-glutamate → 2-oxoglutarate + L-2-aminoadipate | cytoplasm | 2.6.1.39, 2.6.1.57, 2.6.1.7 | RHTO_07353 | -
2-aminoadipate transaminase (reversible) | 2-oxoglutarate + L-2-aminoadipate → 2-oxoadipic acid + L-glutamate | cytoplasm | 2.6.1.39, 2.6.1.57, 2.6.1.7 | RHTO_07353 | -
aspartate transaminase (reversible) | L-glutamate + oxaloacetate → 2-oxoglutarate + L-aspartate | cytoplasm | 2.6.1.1 | RHTO_00425 | -
aspartate transaminase | 2-oxoglutarate + L-aspartate → L-glutamate + oxaloacetate | cytoplasm | 2.6.1.1 | RHTO_00425 | -
isoleucine transaminase (reversible) | (S)-3-methyl-2-oxopentanoate + L-glutamate → 2-oxoglutarate + L-isoleucine | cytoplasm | 2.6.1.42 | RHTO_05760 | -
isoleucine transaminase | 2-oxoglutarate + L-isoleucine → (S)-3-methyl-2-oxopentanoate + L-glutamate | cytoplasm | 2.6.1.42 | RHTO_05760 | -
leucine transaminase (reversible) | 4-methyl-2-oxopentanoate + L-glutamate → 2-oxoglutarate + L-leucine | cytoplasm | 2.6.1.42 | RHTO_05760 | -
L-erythro-4-hydroxyglutamate:2-oxoglutarate aminotransferase | 2-oxoglutarate + erythro-4-hydroxy-L-glutamic acid → 4-hydroxy-2-oxoglutarate + L-glutamate | cytoplasm | 2.6.1.1 | RHTO_00425 | -
phenylalanine transaminase (reversible) | keto-phenylpyruvate + L-glutamate → 2-oxoglutarate + L-phenylalanine | cytoplasm | 2.6.1.39, 2.6.1.57 | RHTO_00143 | -
leucine transaminase | 2-oxoglutarate + L-leucine → 4-methyl-2-oxopentanoate + L-glutamate | cytoplasm | 2.6.1.42 | RHTO_05760 | -
phenylalanine transaminase (reversible) | keto-phenylpyruvate + L-glutamate → 2-oxoglutarate + L-phenylalanine | cytoplasm | 2.6.1.39, 2.6.1.57 | RHTO_07034 | -
phenylalanine transaminase | 2-oxoglutarate + L-phenylalanine → keto-phenylpyruvate + L-glutamate | cytoplasm | 2.6.1.39, 2.6.1.57 | RHTO_00143 | -
tyrosine transaminase | 3-(4-hydroxyphenyl)pyruvate + L-glutamate → 2-oxoglutarate + L-tyrosine | cytoplasm | 2.6.1.39, 2.6.1.57 | RHTO_00143 | -
phenylalanine transaminase | 2-oxoglutarate + L-phenylalanine → keto-phenylpyruvate + L-glutamate | cytoplasm | 2.6.1.39, 2.6.1.57 | RHTO_07034 | -
tyrosine transaminase | 3-(4-hydroxyphenyl)pyruvate + L-glutamate → 2-oxoglutarate + L-tyrosine | cytoplasm | 2.6.1.39, 2.6.1.57 | RHTO_07034 | -
tryptophan transaminase | 2-oxoglutarate + L-tryptophan → indole-3-pyruvate + L-glutamate | cytoplasm | 2.6.1.39, 2.6.1.57 | RHTO_00143 | -
valine transaminase (reversible) | 3-methyl-2-oxobutanoate + L-glutamate → 2-oxoglutarate + L-valine | cytoplasm | 2.6.1.42 | RHTO_05760 | -
tryptophan transaminase | 2-oxoglutarate + L-tryptophan → indole-3-pyruvate + L-glutamate | cytoplasm | 2.6.1.39, 2.6.1.57 | RHTO_07034 | -
tyrosine transaminase (reversible) | 2-oxoglutarate + L-tyrosine → 3-(4-hydroxyphenyl)pyruvate + L-glutamate | cytoplasm | 2.6.1.39, 2.6.1.57 | RHTO_00143 | -
tyrosine transaminase (reversible) | 2-oxoglutarate + L-tyrosine → 3-(4-hydroxyphenyl)pyruvate + L-glutamate | cytoplasm | 2.6.1.39, 2.6.1.57 | RHTO_07034 | -
valine transaminase | 2-oxoglutarate + L-valine → 3-methyl-2-oxobutanoate + L-glutamate | cytoplasm | 2.6.1.42 | RHTO_05760 | -
2-isopropylmalate synthase | 3-methyl-2-oxobutanoate + acetyl-CoA + H2O → 2-isopropylmalate + CoA + H+ | cytoplasm | 2.3.3.13 | RHTO_03109 | -
2-isopropylmalate hydratase (reversible) | 2-isopropylmalate → 2-isopropylmaleic acid + H2O | cytoplasm | 4.2.1.33 | RHTO_07040 | -
2-isopropylmalate hydratase | 2-isopropylmaleic acid + H2O → 2-isopropylmalate | cytoplasm | 4.2.1.33 | RHTO_07040 | -
3-isopropylmalate dehydratase (reversible) | 2-isopropylmaleic acid + H2O → (2R,3S)-3-isopropylmalate | cytoplasm | 4.2.1.33 | RHTO_07040 | -
3-isopropylmalate dehydratase | (2R,3S)-3-isopropylmalate → 2-isopropylmaleic acid + H2O | cytoplasm | 4.2.1.33 | RHTO_07040 | -
3-isopropylmalate dehydrogenase | (2R,3S)-3-isopropylmalate + NAD → (2S)-2-isopropyl-3-oxosuccinate + H+ + NADH | cytoplasm | 1.1.1.85 | RHTO_07196 | -
2-oxo-4-methyl-3-carboxypentanoate decarboxylation | (2S)-2-isopropyl-3-oxosuccinate + H+ → 4-methyl-2-oxopentanoate + CO2 | cytoplasm | 2.6.1.42 | RHTO_05760 | -
aspartate kinase | ATP + L-aspartate → 4-phospho-L-aspartate + ADP | cytoplasm | 2.7.2.4 | RHTO_08097 | -
aspartate-semialdehyde dehydrogenase | 4-phospho-L-aspartate + H+ + NADPH → L-aspartate 4-semialdehyde + NADP(+) + phosphate | cytoplasm | 1.2.1.11 | RHTO_06811 | -
isocitrate dehydrogenase (NADP) | isocitrate + NADP(+) → 2-oxoglutarate + CO2 + NADPH | cytoplasm | 1.1.1.42 | RHTO_04315 | -
citrate to cis-aconitate(3-), cytoplasmic | citrate → cis-aconitate + H2O | cytoplasm | 4.2.1.3 | RHTO_00539 | -
citrate to cis-aconitate(3-), cytoplasmic (reversible) | cis-aconitate + H2O → citrate | cytoplasm | 4.2.1.3 | RHTO_00539 | -
citrate to cis-aconitate(3-), cytoplasmic | citrate → cis-aconitate + H2O | cytoplasm | 4.2.1.3 | RHTO_08030 | -
citrate to cis-aconitate(3-), cytoplasmic (reversible) | cis-aconitate + H2O → citrate | cytoplasm | 4.2.1.3 | RHTO_08030 | -
cis-aconitate(3-) to isocitrate | cis-aconitate + H2O → isocitrate | cytoplasm | 4.2.1.3 | RHTO_00539 | -
cis-aconitate(3-) to isocitrate (reversible) | isocitrate → cis-aconitate + H2O | cytoplasm | 4.2.1.3 | RHTO_00539 | -
cis-aconitate(3-) to isocitrate | cis-aconitate + H2O → isocitrate | cytoplasm | 4.2.1.3 | RHTO_08030 | -
cis-aconitate(3-) to isocitrate (reversible) | isocitrate → cis-aconitate + H2O | cytoplasm | 4.2.1.3 | RHTO_08030 | -

Genes: RHTO_03988, RHTO_03298, RHTO_07353, RHTO_07040, RHTO_03109, RHTO_05318, RHTO_06409, RHTO_05760, RHTO_08045, RHTO_07196, RHTO_04566, RHTO_01392, RHTO_07003, RHTO_08097, RHTO_00425, RHTO_01027, RHTO_06811, RHTO_00539, RHTO_08030, RHTO_06406, RHTO_07345, RHTO_06694, RHTO_08062, RHTO_06979, RHTO_06717, RHTO_01289, RHTO_01290, RHTO_04315, RHTO_04103, RHTO_05134, RHTO_00143, RHTO_07034

Subsystem: 2-Oxocarboxylic acid metabolism